# Cardiolipin Biosynthesis CL(i-12:0/a-21:0/18:2(9Z,11Z)/a-15:0) (SMP0050416, PW051324)

Organism: Homo sapiens
Category: Disease

## Summary
Cardiolipin (CL) is an important component of the inner mitochondrial membrane where it constitutes about 20% of the total lipid composition. It is essential for the optimal function of numerous enzymes that are involved in mitochondrial energy metabolism. (Wikipedia) Cardiolipin biosynthesis occurs mainly in the mitochondria, but there also exists an alternative synthesis route for CDP-diacylglycerol that takes place in the endoplasmic reticulum. This second route may supplement this pathway. All membrane-localized enzymes are coloured dark green in the image. First, dihydroxyacetone phosphate (or glycerone phosphate) from glycolysis is used by the cytosolic enzyme glycerol-3-phosphate dehydrogenase [NAD(+)] to synthesize sn-glycerol 3-phosphate. Second, the mitochondrial outer membrane enzyme glycerol-3-phosphate acyltransferase esterifies an acyl-group to the sn-1 position of sn-glycerol 3-phosphate to form 1-acyl-sn-glycerol 3-phosphate (lysophosphatidic acid or LPA). Third, the enzyme 1-acyl-sn-glycerol-3-phosphate acyltransferase converts LPA into phosphatidic acid (PA or 1,2-diacyl-sn-glycerol 3-phosphate) by esterifying an acyl-group to the sn-2 position of the glycerol backbone. PA is then transferred to the inner mitochondrial membrane to continue cardiolipin synthesis. Fourth, magnesium-dependent phosphatidate cytidylyltransferase catalyzes the conversion of PA into CDP-diacylglycerol. Fifth, CDP-diacylglycerol--glycerol-3-phosphate 3-phosphatidyltransferase synthesizes phosphatidylglycerophosphate (PGP). Sixth, phosphatidylglycerophosphatase and protein-tyrosine phosphatase dephosphorylates PGP to form phosphatidylglycerol (PG). Last, cardiolipin synthase catalyzes the synthesis of cardiolipin by transferring a phosphatidyl group from a second CDP-diacylglycerol to PG. It requires a divalent metal cation cofactor. Newly synthesized cardiolipins undergo remodeling, a process carried out by the enzyme tafazzin. A mutated tafazzin gene disrupts this post-synthetic remodeling and causes Barth syndrome (BTHS), an X-linked human disease (PMID: 16973164). BTHS patients seem to lack acyl specificity and consequently, many potential cardiolipin species can exist (PMID: 16226238).

## Proteins
Phosphatidate cytidylyltransferase 2 (CDS2, O95674); Cardiolipin synthase (CRLS1, Q9UJA2); CDP-diacylglycerol--glycerol-3-phosphate 3-phosphatidyltransferase, mitochondrial (PGS1, Q32NB8); Glycerol-3-phosphate acyltransferase 1, mitochondrial (GPAM, Q9HCL2); Glycerol-3-phosphate dehydrogenase [NAD(+)], cytoplasmic (GPD1, P21695); Phosphatidylglycerophosphatase and protein-tyrosine phosphatase 1 (PTPMT1, Q8WUK0); 1-acyl-sn-glycerol-3-phosphate acyltransferase epsilon (AGPAT5, Q9NUQ2)

## Metabolites
Anteisoheneicosanoyl-CoA; CDP-DG(18:2(9Z,11Z)/a-15:0); CDP-DG(i-12:0/a-21:0); CL(i-12:0/a-21:0/18:2(9Z,11Z)/a-15:0); Coenzyme A; Cytidine monophosphate; Cytidine triphosphate; Dihydroxyacetone phosphate; Glycerol 3-phosphate; Hydrogen Ion; Isododecanoyl-CoA; LPA(i-12:0/0:0); NAD; NADH; PA(i-12:0/a-21:0); PG(i-12:0/a-21:0); PGP(i-12:0/a-21:0); Phosphate; Pyrophosphate; Water

## Reactions
1. NADH + Dihydroxyacetone phosphate + Hydrogen Ion => NAD + Glycerol 3-phosphate; catalyst: Glycerol-3-phosphate dehydrogenase [NAD(+)], cytoplasmic (GPD1)
2. Isododecanoyl-CoA + Glycerol 3-phosphate => Coenzyme A + LPA(i-12:0/0:0); catalyst: Glycerol-3-phosphate acyltransferase 1, mitochondrial (GPAM)
3. LPA(i-12:0/0:0) + Anteisoheneicosanoyl-CoA => Coenzyme A + PA(i-12:0/a-21:0); catalyst: 1-acyl-sn-glycerol-3-phosphate acyltransferase epsilon (AGPAT5)
4. Cytidine triphosphate + PA(i-12:0/a-21:0) => CDP-DG(i-12:0/a-21:0) + Pyrophosphate; catalyst: Phosphatidate cytidylyltransferase 2 (CDS2); EC 2.7.7.41
5. CDP-DG(i-12:0/a-21:0) + Glycerol 3-phosphate => Cytidine monophosphate + PGP(i-12:0/a-21:0); catalyst: CDP-diacylglycerol--glycerol-3-phosphate 3-phosphatidyltransferase, mitochondrial (PGS1); EC 2.7.8.5
6. Water + PGP(i-12:0/a-21:0) => Phosphate + PG(i-12:0/a-21:0); catalyst: Phosphatidylglycerophosphatase and protein-tyrosine phosphatase 1 (PTPMT1)
7. CDP-DG(18:2(9Z,11Z)/a-15:0) + PG(i-12:0/a-21:0) => Cytidine monophosphate + CL(i-12:0/a-21:0/18:2(9Z,11Z)/a-15:0); catalyst: Cardiolipin synthase (CRLS1)

## Linked pathways
Glycolysis via Dihydroxyacetone phosphate

## References
PMID 16678169, PMID 21173190, PMID 22409430, PMID 18238778, PMID 16460752, PMID 24549054, PMID 7772607, PMID 14702039, PMID 17974005